Vitamin B12 and protoheme metabolism in an organism or community that the file does not name
Subsystem of LF_bin_15_pep (JianfengLiu1/Biohydrogen_GEMs_iMeta), a genome-scale metabolic model of an organism or community that the file does not name. It holds 3 reactions and 2 genes.
The model file names no subsystems; reactions are grouped by the subsystem or pathway that their identifiers have in BiGG, VMH, KEGG or MetaCyc, so a group may be only a fragment of its pathway.

1. GDOCBIK
   Adenosyl cobinamide + GTP <=> Adenosyl cobinamide phosphate + GDP + H+  (cytosol)
   Genes: LF_bin_15_GM002278

2. SAMU3
   S-Adenosyl-L-methionine + 7 H+ + Uroporphyrinogen III => S-Adenosyl-L-homocysteine + Precorrin-1  (cytosol)
   Genes: LF_bin_15_GM000402

3. ALMPC
   S-Adenosyl-L-methionine + Precorrin-1 => S-Adenosyl-L-homocysteine + Dihydrosirohydrochlorin + 8 H+  (cytosol)